Organism: Rattus norvegicus
Category: Metabolic
Propagated by homology from PW020066

Description
A triglyceride (TG, triacylglycerol, TAG, or triacylglyceride) is an ester derived from glycerol and three fatty acids. Triglycerides are the main constituents of body fat in humans and other animals, as well as vegetable fat. They are also present in the blood to enable the bidirectional transference of adipose fat and blood glucose from the liver, and are a major component of human skin oils. (Wikipedia) De novo biosynthesis of triglycerides is also known as the phosphatidic acid pathway, and it is mainly associated with the liver and adipose tissue. All membrane-localized enzymes are coloured dark green in the image. First, dihydroxyacetone phosphate (or glycerone phosphate) from glycolysis is used by the cytosolic enzyme glycerol-3-phosphate dehydrogenase [NAD(+)] to synthesize sn-glycerol 3-phosphate. Second, the mitochondrial outer membrane enzyme glycerol-3-phosphate acyltransferase esterifies an acyl-group to the sn-1 position of sn-glycerol 3-phosphate to form 1-acyl-sn-glycerol 3-phosphate (lysophosphatidic acid or LPA). The next three steps are localized to the endoplasmic reticulum membrane. The enzyme 1-acyl-sn-glycerol-3-phosphate acyltransferase converts LPA into phosphatidic acid (1,2-diacyl-sn-glycerol 3-phosphate) by esterifying an acyl-group to the sn-2 position of the glycerol backbone. Next, magnesium-dependent phosphatidate phosphatase catalyzes the conversion of phosphatidic acid into diacylglycerol. Last, the enzyme diacylglycerol O-acyltransferase synthesizes triacylglycerol from diacylglycerol and a fatty acyl-CoA.

Reactions among these elements
1. Dihydroxyacetone phosphate + NADH => Glycerol 3-phosphate + NAD; catalysed by Glycerol-3-phosphate dehydrogenase [NAD(+)], cytoplasmic
2. Eicosanoyl-CoA + Glycerol 3-phosphate => Coenzyme A + LysoPA(20:0/0:0); catalysed by Glycerol-3-phosphate acyltransferase (Gpat2)
3. LysoPA(20:0/0:0) + Nervonoyl-CoA => Coenzyme A + PA(20:0/24:1(15Z)); catalysed by 1-Acyl-sn-glycerol-3-phosphate acyltransferase
4. PA(20:0/24:1(15Z)) + Water => DG(20:0/24:1(15Z)/0:0) + Phosphate; catalysed by Phosphatidate phosphatase
5. DG(20:0/24:1(15Z)/0:0) + Linoleoyl-CoA => TG(20:0/24:1(15Z)/18:2(9Z,12Z)) + Coenzyme A; catalysed by Diacylglycerol O-acyltransferase

Proteins
Glycerol-3-phosphate dehydrogenase [NAD(+)], cytoplasmic (Gpd1, Q5I0F4)

Metabolites
Coenzyme A; DG(20:0/24:1(15Z)/0:0); Dihydroxyacetone phosphate; Eicosanoyl-CoA; Glycerol 3-phosphate; Hydrogen Ion; Linoleoyl-CoA; LysoPA(20:0/0:0); NAD; NADH; Nervonoyl-CoA; PA(20:0/24:1(15Z)); Phosphate; TG(20:0/24:1(15Z)/18:2(9Z,12Z)); Water

Pathway: De Novo Triacylglycerol Biosynthesis TG(20:0/24:1(15Z)/18:2(9Z,12Z)) (PW170780)